Methionine Metabolism in Weissella viridescens DSM 20410
Subsystem of EMBL GEMs Weissella viridescens DSM 20410, a genome-scale metabolic model of Weissella viridescens DSM 20410. It holds 16 reactions and 4 genes.
The model file names no subsystems; reactions are grouped by the subsystem or pathway that their identifiers have in BiGG, VMH, KEGG or MetaCyc, so a group may be only a fragment of its pathway.

reaction | equation | compartment | EC | gene rule | PMID
Adenosylhomocysteinase | S-Adenosyl-L-homocysteine + H2O <=> Adenosine + L-Homocysteine | cytosol | 3.3.1.1 | - | -
Methionine synthase | 5-Methyltetrahydrofolate + L-Homocysteine => H+ + L-Methionine + 5,6,7,8-Tetrahydrofolate | cytosol | 2.1.1.13 | - | -
Methionine adenosyltransferase | ATP + H2O + L-Methionine => S-Adenosyl-L-methionine + Phosphate + Diphosphate | cytosol | 2.5.1.6 | WP_057746887.1 | -
Methionine oxidation (spontaneous) | Hydrogen peroxide + L-Methionine => H2O + L-Methionine Sulfoxide | cytosol | - | none (spontaneous) | -
L-methionine-S-oxide reductase | L-Methionine Sulfoxide + Reduced thioredoxin => H2O + L-Methionine + Oxidized thioredoxin | cytosol | 1.8.4.14 | msrB | -
Methionine oxidation 2 (spontaneous) | Hydrogen peroxide + L-Methionine => H2O + L-methionine-R-sulfoxide | cytosol | - | none (spontaneous) | -
L-methionine-R-sulfoxide reductase | L-methionine-R-sulfoxide + Reduced thioredoxin => H2O + L-Methionine + Oxidized thioredoxin | cytosol | 1.8.4.14 | msrB | -
S-adenosylhomocysteine nucleosidase | S-Adenosyl-L-homocysteine + H2O => Adenine + S-Ribosyl-L-homocysteine | cytosol | 3.2.2.9 | WP_057745990.1 | -
Homoserine O trans acetylase | Acetyl-CoA + L-Homoserine <=> CoA + O Acetyl L homoserine | cytosol | 2.3.1.31 | - | -
O acetylhomoserine  thiol  lyase | Hydrogen sulfide + O Acetyl L homoserine => Acetate + H+ + L-Homocysteine | cytosol | 2.5.1.49 | IE337_RS07295 | -
Metb1 | L-Cysteine + O Acetyl L homoserine => Acetate + L-Cystathionine + H+ | cytosol | 2.5.1.48 | IE337_RS07295 | -
Cystathionine b-lyase | L-Cystathionine + H2O => L-Homocysteine + Ammonium + Pyruvate | cytosol | 4.4.1.8 | - | -
Homoserine O-succinyltransferase | L-Homoserine + Succinyl-CoA => CoA + O-Succinyl-L-homoserine | cytosol | 2.3.1.46 | - | -
O-succinylhomoserine lyase (L-cysteine) | L-Cysteine + O-Succinyl-L-homoserine => L-Cystathionine + H+ + Succinate | cytosol | 2.5.1.48 | IE337_RS07295 | -
O-succinylhomoserine lyase (H2S) | Hydrogen sulfide + O-Succinyl-L-homoserine => H+ + L-Homocysteine + Succinate | cytosol | 2.5.1.48 | IE337_RS07295 | -
O succinylhomoserine lyase  elimination   reversible | H2O + O-Succinyl-L-homoserine => 2-Oxobutanoate + H+ + Ammonium + Succinate | cytosol | 4.2.99.9 | IE337_RS07295 | -